Fructose and mannose metabolism in Pseudomonas aeruginosa PAK
Subsystem of AGORA2 Pseudomonas aeruginosa PAK, a genome-scale metabolic model of Pseudomonas aeruginosa PAK, version 2.01. It holds 17 reactions and 34 genes.
Reactions are grouped by the subsystem they have in other AGORA2 strains.

1. ATP:erythritol 4-phosphotransferase (ETLPT)
   ATP + Erythritol <-> ADP + D-Erythritol 4-phosphate  (cytoplasm)
   Genes: WP_003092168.1 or Y880_RS16035 or Y880_RS16050 or WP_003092161.1

2. D-Fructose 1-Phosphate D-Glyceraldehyde-3-Phosphate-Lyase (FBA2), EC 4.1.2.13
   D-Fructose 1-phosphate <-> Dihydroxyacetone phosphate + D-Glyceraldehyde  (cytoplasm)
   Genes: Y880_RS29475

3. Rhamnulose-1-phosphate aldolase (RMPA), EC 4.1.2.19
   L-Rhamnulose 1-phosphate <-> Dihydroxyacetone phosphate + (S)-lactaldehyde  (cytoplasm)
   Genes: Y880_RS16215

4. Triokinase (TRIOK), EC 2.7.1.28
   ATP + D-Glyceraldehyde -> ADP + Glyceraldehyde 3-phosphate + proton  (cytoplasm)
   Genes: Y880_RS02055 or WP_003118700.1 or WP_003082051.1

5. Fructose-2, 6-Bisphosphate 2-Phosphatase (FBP26), EC 3.1.3.46
   beta-D-fructofuranose 2,6-bisphosphate(4-) + Water -> D-Fructose 6-phosphate + hydrogenphosphate  (cytoplasm)
   Genes: WP_003106611.1

6. ADP:D-fructose-6-phosphate 1-phosphotransferase (ADP1P)
   ADP + D-Fructose 6-phosphate <-> AMP + D-Fructose 1,6-bisphosphate + proton  (cytoplasm)
   Genes: Y880_RS06905 or WP_016253523.1

7. D-Fructose-6-phosphate D-erythrose-4-phosphate-lyase (F6PE4PL), EC 4.1.2.22
   D-Fructose 6-phosphate + hydrogenphosphate -> Acetyl phosphate + D-Erythrose 4-phosphate + Water  (cytoplasm)
   Genes: Y880_RS16215

8. Mannose-6-Phosphate Isomerase (MAN6PI), EC 5.3.1.8
   D-Mannose 6-phosphate <-> D-Fructose 6-phosphate  (cytoplasm)
   Genes: Y880_RS08495 or Y880_RS15665 or Y880_RS25935 or Y880_RS15875 or Y880_RS09790

9. Fucokinase (FK), EC 2.7.1.52
   ATP + L-fucose -> ADP + L-Fucose 1-phosphate + proton  (cytoplasm)
   Genes: Y880_RS15925 or WP_003143313.1

10. Mannose-1-Phosphate Guanylyltransferase (GDP) (MAN1PT2), EC 2.7.7.22
   GDP + proton + D-Mannose 1-phosphate -> GDP-alpha-D-mannose(2-) + hydrogenphosphate  (cytoplasm)
   Genes: Y880_RS25935 or Y880_RS15875 or Y880_RS08495 or Y880_RS08495 or Y880_RS15875 or Y880_RS25935

11. GDP-D-mannose:NAD+ 6-oxidoreductase (ALGD), EC 1.1.1.132
   GDP-alpha-D-mannose(2-) + Water + 2 Nicotinamide adenine dinucleotide <-> GDP-D-mannuronate + 3 proton + 2 Nicotinamide adenine dinucleotide - reduced  (cytoplasm)
   Genes: WP_003110461.1 or Y880_RS15815 or WP_003110461.1 or Y880_RS15815

12. GDP-D-Mannose Dehydratase (GMAND), EC 4.2.1.47
   GDP-alpha-D-mannose(2-) -> GDP-4-dehydro-6-deoxy-alpha-D-mannose(2-) + Water  (cytoplasm)
   Genes: Y880_RS25940 or Y880_RS25945 or WP_003096890.1

13. D-mannitol dehydrogenase (MANAD_D), EC 1.1.1.67, 1.1.1.11
   D-Mannitol + Nicotinamide adenine dinucleotide <-> D-Fructose + proton + Nicotinamide adenine dinucleotide - reduced  (cytoplasm)
   Genes: Y880_RS09055

14. Hexokinase (D-Fructose:ATP) (HEX7), EC 2.7.1.1, 2.7.1.4
   ATP + D-Fructose -> ADP + D-Fructose 6-phosphate + proton  (cytoplasm)

15. xylose isomerase (XYLI2), EC 5.3.1.5
   D-glucose <-> D-Fructose  (cytoplasm)
   Genes: WP_003100194.1 or Y880_RS22140

16. Phosphomannomutase (PMANM), EC 5.4.2.8
   D-Mannose 1-phosphate <-> D-Mannose 6-phosphate  (cytoplasm)
   Genes: Y880_RS25225 or Y880_RS12610 or Y880_RS25230

17. salicylaldehyde:NAD+ oxidoreductase (SCALDOR)
   Water + Nicotinamide adenine dinucleotide + Salicylaldehyde <-> 2 proton + Nicotinamide adenine dinucleotide - reduced + Salicylic acid, o-Hydroxybenzoic acid  (cytoplasm)
   Genes: Y880_RS13610 or WP_003115016.1 or Y880_RS14605 or WP_003111187.1

Genes: Y880_RS06905, WP_016253523.1, WP_003110461.1, Y880_RS15815, WP_003092168.1, Y880_RS16035, Y880_RS16050, WP_003092161.1, Y880_RS16215, Y880_RS29475, WP_003106611.1, Y880_RS15925, WP_003143313.1, Y880_RS25940, Y880_RS25945, WP_003096890.1, Y880_RS25935, Y880_RS15875, Y880_RS08495, Y880_RS15665, Y880_RS09790, Y880_RS09055, Y880_RS25225, Y880_RS12610, Y880_RS25230, Y880_RS13610, WP_003115016.1, Y880_RS14605, WP_003111187.1, Y880_RS02055, WP_003118700.1, WP_003082051.1, WP_003100194.1, Y880_RS22140